Anabaena_sp__90_net_KBase_model (jackmeersman/ComputationalBiologyResearch): Starch and sucrose metabolism
Organism: Anabaena sp. 90
11 reactions and 11 genes.
The model file names no subsystems; reactions are grouped by the subsystem or pathway that their identifiers have in BiGG, VMH, KEGG or MetaCyc, so a group may be only a fragment of its pathway.

1. maltose glucohydrolase, EC 3.2.1.20
   H2O + Maltose -> 2 D-Glucose  (cytosol_0)
   Genes: ((kb|g.26751.CDS.2628)) or ((kb|g.26751.CDS.1599 or kb|g.26751.CDS.3743 or kb|g.26751.CDS.118 or kb|g.26751.CDS.785))

2. Amylomaltase (maltotetraose), EC 2.4.1.25, 2.4.1.8, 3.2.1.20
   Maltose + Maltotetraose <-> D-Glucose + Maltopentaose  (cytosol_0)
   Genes: kb|g.26751.CDS.4794

3. alpha,alpha-Trehalose:orthophosphate beta-D-glucosyltransferase, EC 2.4.1.64
   Phosphate + TRHL <-> D-Glucose + beta-D-Glucose 1-phosphate  (cytosol_0)
   Genes: (kb|g.26751.CDS.2077) and (kb|g.26751.CDS.2077)

4. Maltose phosphate 1 beta D glucosyltransferase, EC 2.4.1.8
   Phosphate + Maltose <-> D-Glucose + beta-D-Glucose 1-phosphate  (cytosol_0)
   Genes: (kb|g.26751.CDS.2077) and (kb|g.26751.CDS.2077)

5. Amylomaltase (maltopentaose), EC 2.4.1.25, 2.4.1.8, 3.2.1.20
   Maltose + Maltopentaose <-> D-Glucose + Maltohexaose  (cytosol_0)
   Genes: kb|g.26751.CDS.4794

6. Amylomaltase (maltotriose), EC 2.4.1.25, 2.4.1.8, 3.2.1.20
   Maltose + Amylotriose <-> D-Glucose + Maltotetraose  (cytosol_0)
   Genes: kb|g.26751.CDS.4794

7. alpha,alpha-Trehalose-6-phosphate phosphoglucohydrolase, EC 3.2.1.122, 3.2.1.93
   D-glucose-6-phosphate + D-Glucose -> H2O + Trehalose 6-phosphate  (cytosol_0)
   Genes: unknown gene

8. beta-D-Glucose 1-phosphate 1,6-phosphomutase, EC 5.4.2.6
   beta-D-Glucose 1-phosphate <-> beta-D-Glucose 6-phosphate  (cytosol_0)
   Genes: ((kb|g.26751.CDS.2377)) or ((kb|g.26751.CDS.2377))

9. ATP alpha D glucose 1 phosphate adenylyltransferase, EC 2.7.7.27
   ATP + Glucose-1-phosphate <-> PPi + ADPglucose  (cytosol_0)
   Genes: kb|g.26751.CDS.1513

10. 3 phospho D glyceroyl phosphate alpha D glucose 1 phosphate 6 phosphotransferase, EC 2.7.1.106
   H+ + Glucose-1-phosphate + 1,3-Bisphospho-D-glycerate <-> 3-Phosphoglycerate + alpha-D-glucose-1,6-biphosphate  (cytosol_0)
   Genes: kb|g.26751.CDS.2095

11. CTP alpha D glucose 1 phosphate cytidylyltransferase, EC 2.7.7.33
   CTP + Glucose-1-phosphate <-> PPi + CDP-glucose  (cytosol_0)
   Genes: kb|g.26751.CDS.593